Astrocyte with PAP GSMM (SchroederLabWSU/ecMMU1868-TPS): Fatty acid oxidation (part 11 of 22)
Organism: Mus musculus
2837 reactions and 84 genes.

reaction | equation | compartment | EC | gene rule | PMID
Beta oxidation of long chain fatty acid (odd chain) | Coenzyme A [mitochondrion] + Flavin Adenine Dinucleotide Oxidized [mitochondrion] + Water [mitochondrion] + Heptadecanoyl Coenzyme A [mitochondrion] + Nicotinamide Adenine Dinucleotide [mitochondrion] + 0.000219595 prot_A0A0G2JER1 [cytoplasm] + 0.00336015 prot_B1AR28 [cytoplasm] + 0.00405221 prot_Q8BMS1 [cytoplasm] -> Acetyl Coenzyme A [mitochondrion] + Flavin Adenine Dinucleotide Reduced [mitochondrion] + Proton [mitochondrion] + Nicotinamide Adenine Dinucleotide - Reduced [mitochondrion] + Pentadecanoyl Coenzyme A [mitochondrion] | several | - | Acadvl and Hadha and Hadhb | -
Beta oxidation of long chain fatty acid (odd chain) | 7 Coenzyme A [mitochondrion] + 7 Flavin Adenine Dinucleotide Oxidized [mitochondrion] + 7 Water [mitochondrion] + Heptadecanoyl Coenzyme A [mitochondrion] + 7 Nicotinamide Adenine Dinucleotide [mitochondrion] + 47.3706 prot_Q8BJT5 [cytoplasm] -> 7 Acetyl Coenzyme A [mitochondrion] + 7 Flavin Adenine Dinucleotide Reduced [mitochondrion] + 7 Proton [mitochondrion] + 7 Nicotinamide Adenine Dinucleotide - Reduced [mitochondrion] + Propanoyl Coenzyme A [mitochondrion] | several | - | Acadm | -
Medium-Chain Acyl Coenzyme A Dehydrogenase | Flavin Adenine Dinucleotide Oxidized [mitochondrion] + Heptadecanoyl Coenzyme A [mitochondrion] + 2.59972 prot_B1AR28 [cytoplasm] -> (2E)-Heptadecenoyl Coenzyme A [mitochondrion] + Flavin Adenine Dinucleotide Reduced [mitochondrion] | several | - | Acadvl | -
Enoyl Coenzyme A Hydratase | (2E)-Heptadecenoyl Coenzyme A [mitochondrion] + Water [mitochondrion] + 0.00405221 prot_Q8BMS1 [cytoplasm] -> 3-Hydroxyheptadecanoyl Coenzyme A [mitochondrion] | several | - | Hadha | -
3-Hydroxyacyl Coenzyme A Dehydrogenase | 3-Hydroxyheptadecanoyl Coenzyme A [mitochondrion] + Nicotinamide Adenine Dinucleotide [mitochondrion] + 1.87659 prot_A2AFQ2 [cytoplasm] -> 3-Oxoheptadecanoyl Coenzyme A [mitochondrion] + Proton [mitochondrion] + Nicotinamide Adenine Dinucleotide - Reduced [mitochondrion] | several | - | Hsd17b10 | -
Acetyl Coenzyme A C-Acyltransferase | 3-Oxoheptadecanoyl Coenzyme A [mitochondrion] + Coenzyme A [mitochondrion] + 0.00405221 prot_Q8BMS1 [cytoplasm] -> Acetyl Coenzyme A [mitochondrion] + Pentadecanoyl Coenzyme A [mitochondrion] | several | - | Hadha | -
Acetyl Coenzyme A C-Acyltransferase | 3-Oxoheptadecanoyl Coenzyme A [mitochondrion] + Coenzyme A [mitochondrion] + 0.673437 prot_A0A0G2JER1 [cytoplasm] -> Acetyl Coenzyme A [mitochondrion] + Pentadecanoyl Coenzyme A [mitochondrion] | several | - | Hadhb | -
Acetyl Coenzyme A C-Acyltransferase | 3-Oxoheptadecanoyl Coenzyme A [mitochondrion] + Coenzyme A [mitochondrion] + 1.53423 prot_Q3UKH3 [cytoplasm] -> Acetyl Coenzyme A [mitochondrion] + Pentadecanoyl Coenzyme A [mitochondrion] | several | - | Acaa2 | -
3-Hydroxyacyl Coenzyme A Dehydrogenase | 3-Hydroxyheptadecanoyl Coenzyme A [mitochondrion] + Nicotinamide Adenine Dinucleotide [mitochondrion] + 0.00405221 prot_Q8BMS1 [cytoplasm] -> 3-Oxoheptadecanoyl Coenzyme A [mitochondrion] + Proton [mitochondrion] + Nicotinamide Adenine Dinucleotide - Reduced [mitochondrion] | several | - | Hadha | -
3-Hydroxyacyl Coenzyme A Dehydrogenase | 3-Hydroxyheptadecanoyl Coenzyme A [mitochondrion] + Nicotinamide Adenine Dinucleotide [mitochondrion] + 0.00526876 prot_Q61425 [cytoplasm] -> 3-Oxoheptadecanoyl Coenzyme A [mitochondrion] + Proton [mitochondrion] + Nicotinamide Adenine Dinucleotide - Reduced [mitochondrion] | several | - | Hadh | -
Enoyl Coenzyme A Hydratase | (2E)-Heptadecenoyl Coenzyme A [mitochondrion] + Water [mitochondrion] + 0.00154275 prot_Q8BH95 [cytoplasm] -> 3-Hydroxyheptadecanoyl Coenzyme A [mitochondrion] | several | - | Echs1 | -
Medium-Chain Acyl Coenzyme A Dehydrogenase | Flavin Adenine Dinucleotide Oxidized [mitochondrion] + Heptadecanoyl Coenzyme A [mitochondrion] + 71.26 prot_A0A0R4J083 [cytoplasm] -> (2E)-Heptadecenoyl Coenzyme A [mitochondrion] + Flavin Adenine Dinucleotide Reduced [mitochondrion] | several | - | Acadl | -
Medium-Chain Acyl Coenzyme A Dehydrogenase | Flavin Adenine Dinucleotide Oxidized [mitochondrion] + Heptadecanoyl Coenzyme A [mitochondrion] + 94.4105 prot_Q8BJT5 [cytoplasm] -> (2E)-Heptadecenoyl Coenzyme A [mitochondrion] + Flavin Adenine Dinucleotide Reduced [mitochondrion] | several | - | Acadm | -
Medium-Chain Acyl Coenzyme A Dehydrogenase | Flavin Adenine Dinucleotide Oxidized [mitochondrion] + Heptadecanoyl Coenzyme A [mitochondrion] + 0.252311 prot_Q8BTY0 [cytoplasm] -> (2E)-Heptadecenoyl Coenzyme A [mitochondrion] + Flavin Adenine Dinucleotide Reduced [mitochondrion] | several | - | Acad9 | -
Dehydrogenation of Heptadecanoyl Coa | Flavin Adenine Dinucleotide Oxidized [mitochondrion] + Heptadecanoyl Coenzyme A [mitochondrion] + 71.26 prot_A0A0R4J083 [cytoplasm] -> Flavin Adenine Dinucleotide Reduced [mitochondrion] + Trans-Delta-2-Heptadecanoyl Coenzyme A [mitochondrion] | several | - | Acadl | -
Hydrolysis of Heptadecenoyl Coa | Water [mitochondrion] + Trans-Delta-2-Heptadecanoyl Coenzyme A [mitochondrion] + 0.154952 prot_Q6P2K2 [cytoplasm] -> Coenzyme A [mitochondrion] + Proton [mitochondrion] + Trans-Delta-2-Heptadecanoic Acid [mitochondrion] | several | - | Acot2 | -
Hydrolysis of Heptadecenoyl Coa | Water [mitochondrion] + Trans-Delta-2-Heptadecanoyl Coenzyme A [mitochondrion] + 0.0101073 prot_G8DXH6 [cytoplasm] -> Coenzyme A [mitochondrion] + Proton [mitochondrion] + Trans-Delta-2-Heptadecanoic Acid [mitochondrion] | several | - | Acot7 | -
Hydrolysis of Heptadecenoyl Coa | Water [mitochondrion] + Trans-Delta-2-Heptadecanoyl Coenzyme A [mitochondrion] + 0.0369985 prot_G3UXJ8 [cytoplasm] -> Coenzyme A [mitochondrion] + Proton [mitochondrion] + Trans-Delta-2-Heptadecanoic Acid [mitochondrion] | several | - | Acot8 | -
Hydrolysis of Heptadecenoyl Coa | Water [mitochondrion] + Trans-Delta-2-Heptadecanoyl Coenzyme A [mitochondrion] + 0.047393 prot_Q4VA32 [cytoplasm] -> Coenzyme A [mitochondrion] + Proton [mitochondrion] + Trans-Delta-2-Heptadecanoic Acid [mitochondrion] | several | - | Acot13 | -
Heptadecanoate transport into the mitochondria (reversible) | Heptadecanoylcarnitine [mitochondrion] + 4.78534 prot_Q7TPW6 [cytoplasm] -> Heptadecanoylcarnitine [cytoplasm] | several | - | Slc25a20 | -
Heptadecanoate transport into the mitochondria | Heptadecanoylcarnitine [cytoplasm] + 4.78534 prot_Q7TPW6 [cytoplasm] -> Heptadecanoylcarnitine [mitochondrion] | several | - | Slc25a20 | -
Malonyl-CoA Decarboxylase cytoplasmic | Proton + Malonyl Coenzyme A + 0.22734 prot_Q9QXE6 -> Acetyl Coenzyme A + Carbon Dioxide | cytoplasm | 4.1.1.9 | Mlycd | -
Acetyl-CoA carboxylase | Acetyl Coenzyme A + Adenosine Triphosphate + Bicarbonate + 0.272456 prot_Q8R5C9 + 0.0130412 prot_Q9ESZ5 -> Adenosine Diphosphate + Proton + Malonyl Coenzyme A + Orthophosphate | cytoplasm | 6.4.1.2 | Acaca and Acacb | -
RE3103 | Proton + Gamma-Linolenoyl Coenzyme A + Malonyl Coenzyme A + 5.88914 prot_V9GXI2 -> 3-Oxo-Dihomo-Gama-Linolenoyl Coenzyme A + Carbon Dioxide + Coenzyme A | cytoplasm | - | Elovl4 | -
RE3103 | Proton + Gamma-Linolenoyl Coenzyme A + Malonyl Coenzyme A + 126.465 prot_A0A0G2JGX5 -> 3-Oxo-Dihomo-Gama-Linolenoyl Coenzyme A + Carbon Dioxide + Coenzyme A | cytoplasm | - | Elovl6 | -
RE3103 | Proton + Gamma-Linolenoyl Coenzyme A + Malonyl Coenzyme A + 0.533462 prot_D3Z136 -> 3-Oxo-Dihomo-Gama-Linolenoyl Coenzyme A + Carbon Dioxide + Coenzyme A | cytoplasm | - | Elovl5 | -
RE3103 | Proton + Gamma-Linolenoyl Coenzyme A + Malonyl Coenzyme A + 1.59537 prot_A0A0R4J1P7 -> 3-Oxo-Dihomo-Gama-Linolenoyl Coenzyme A + Carbon Dioxide + Coenzyme A | cytoplasm | - | Elovl2 | -
RE3110 | Proton + Malonyl Coenzyme A + 5.52426 prot_V9GXI2 + Stearidonoyl Coenzyme A -> 3-Keto-Eicosa-8,11,14,17-All-Cis-Tetraenoyl Coenzyme A + Carbon Dioxide + Coenzyme A | cytoplasm | - | Elovl4 | -
RE3112 | 3-Keto-Eicosa-8,11,14,17-All-Cis-Tetraenoyl Coenzyme A + Proton + Nicotinamide Adenine Dinucleotide Phosphate - Reduced + 0.915963 prot_standard -> 3(S)-Hydroxy-All-Cis-8,11,14,17-Eicosatetraenoyl Coenzyme A + Nicotinamide Adenine Dinucleotide Phosphate | cytoplasm | - | - | -
RE3112 (reversible) | 3(S)-Hydroxy-All-Cis-8,11,14,17-Eicosatetraenoyl Coenzyme A + Nicotinamide Adenine Dinucleotide Phosphate + 0.915963 prot_standard -> 3-Keto-Eicosa-8,11,14,17-All-Cis-Tetraenoyl Coenzyme A + Proton + Nicotinamide Adenine Dinucleotide Phosphate - Reduced | cytoplasm | - | - | -
RE3113 | 3(S)-Hydroxy-All-Cis-8,11,14,17-Eicosatetraenoyl Coenzyme A + 0.915963 prot_standard -> Eicosa-2E,8Z,11Z,14Z,17Z-Pentaenoyl Coenzyme A + Water | cytoplasm | - | - | -
RE3106 | Eicosa-2E,8Z,11Z,14Z,17Z-Pentaenoyl Coenzyme A + Proton + Nicotinamide Adenine Dinucleotide Phosphate - Reduced + 0.915963 prot_standard -> (8Z,11Z,14Z,17Z)-Eicosatetraenoyl Coenzyme A + Nicotinamide Adenine Dinucleotide Phosphate | cytoplasm | - | - | -
Palmitoyl Coenzyme A Hydrolase | (8Z,11Z,14Z,17Z)-Eicosatetraenoyl Coenzyme A + Water + 0.0101073 prot_G8DXH6 -> Coenzyme A + Omega-3-Arachidonic Acid + Proton | cytoplasm | - | Acot7 | -
Fatty-acid--CoA ligase | Adenosine Triphosphate + Coenzyme A + Omega-3-Arachidonic Acid + 0.00135883 prot_A0A1B0GRS8 -> Adenosine Monophosphate + (8Z,11Z,14Z,17Z)-Eicosatetraenoyl Coenzyme A + Diphosphate | cytoplasm | - | Acsl1 | -
Palmitoyl Coenzyme A Hydrolase | (8Z,11Z,14Z,17Z)-Eicosatetraenoyl Coenzyme A + Water + 0.154952 prot_Q6P2K2 -> Coenzyme A + Omega-3-Arachidonic Acid + Proton | cytoplasm | - | Acot2 | -
Palmitoyl Coenzyme A Hydrolase | (8Z,11Z,14Z,17Z)-Eicosatetraenoyl Coenzyme A + Water + 0.145091 prot_Q91X34 -> Coenzyme A + Omega-3-Arachidonic Acid + Proton | cytoplasm | - | Baat | -
Palmitoyl Coenzyme A Hydrolase | (8Z,11Z,14Z,17Z)-Eicosatetraenoyl Coenzyme A + Water + 0.0567167 prot_A0A1Y7VK62 -> Coenzyme A + Omega-3-Arachidonic Acid + Proton | cytoplasm | - | Acot4 | -
Palmitoyl Coenzyme A Hydrolase | (8Z,11Z,14Z,17Z)-Eicosatetraenoyl Coenzyme A + Water + 0.0973861 prot_A0A1Y7VMZ4 -> Coenzyme A + Omega-3-Arachidonic Acid + Proton | cytoplasm | - | Acot3 | -
Palmitoyl Coenzyme A Hydrolase | (8Z,11Z,14Z,17Z)-Eicosatetraenoyl Coenzyme A + Water + 0.145987 prot_B2RTE4 -> Coenzyme A + Omega-3-Arachidonic Acid + Proton | cytoplasm | - | Acot6 | -
RE3106 (reversible) | (8Z,11Z,14Z,17Z)-Eicosatetraenoyl Coenzyme A + Nicotinamide Adenine Dinucleotide Phosphate + 0.915963 prot_standard -> Eicosa-2E,8Z,11Z,14Z,17Z-Pentaenoyl Coenzyme A + Proton + Nicotinamide Adenine Dinucleotide Phosphate - Reduced | cytoplasm | - | - | -
RE3113 (reversible) | Eicosa-2E,8Z,11Z,14Z,17Z-Pentaenoyl Coenzyme A + Water + 0.915963 prot_standard -> 3(S)-Hydroxy-All-Cis-8,11,14,17-Eicosatetraenoyl Coenzyme A | cytoplasm | - | - | -
RE3170 | (8Z,11Z,14Z,17Z)-Eicosatetraenoyl Coenzyme A + Proton + Malonyl Coenzyme A + 5.88914 prot_V9GXI2 -> 3-Oxo-Docosa-10,13,16,19-All-Cis-Tetraenoyl Coenzyme A + Carbon Dioxide + Coenzyme A | cytoplasm | - | Elovl4 | -
RE3170 | (8Z,11Z,14Z,17Z)-Eicosatetraenoyl Coenzyme A + Proton + Malonyl Coenzyme A + 126.465 prot_A0A0G2JGX5 -> 3-Oxo-Docosa-10,13,16,19-All-Cis-Tetraenoyl Coenzyme A + Carbon Dioxide + Coenzyme A | cytoplasm | - | Elovl6 | -
RE3170 | (8Z,11Z,14Z,17Z)-Eicosatetraenoyl Coenzyme A + Proton + Malonyl Coenzyme A + 0.533462 prot_D3Z136 -> 3-Oxo-Docosa-10,13,16,19-All-Cis-Tetraenoyl Coenzyme A + Carbon Dioxide + Coenzyme A | cytoplasm | - | Elovl5 | -
RE3170 | (8Z,11Z,14Z,17Z)-Eicosatetraenoyl Coenzyme A + Proton + Malonyl Coenzyme A + 1.59537 prot_A0A0R4J1P7 -> 3-Oxo-Docosa-10,13,16,19-All-Cis-Tetraenoyl Coenzyme A + Carbon Dioxide + Coenzyme A | cytoplasm | - | Elovl2 | -
RE3110 | Proton + Malonyl Coenzyme A + 4.0253 prot_A0A0G2JGX5 + Stearidonoyl Coenzyme A -> 3-Keto-Eicosa-8,11,14,17-All-Cis-Tetraenoyl Coenzyme A + Carbon Dioxide + Coenzyme A | cytoplasm | - | Elovl6 | -
RE3110 | Proton + Malonyl Coenzyme A + 0.122531 prot_D3Z136 + Stearidonoyl Coenzyme A -> 3-Keto-Eicosa-8,11,14,17-All-Cis-Tetraenoyl Coenzyme A + Carbon Dioxide + Coenzyme A | cytoplasm | - | Elovl5 | -
RE3110 | Proton + Malonyl Coenzyme A + 0.460877 prot_A0A0R4J1P7 + Stearidonoyl Coenzyme A -> 3-Keto-Eicosa-8,11,14,17-All-Cis-Tetraenoyl Coenzyme A + Carbon Dioxide + Coenzyme A | cytoplasm | - | Elovl2 | -
RE3120 | Proton + Malonyl Coenzyme A + 5.88914 prot_V9GXI2 + Eicosa-5,8,11,14,17-All-Cis-Pentaenoyl Coenzyme A -> 3-Oxo-Docosa-7,10,13,16,19-All-Cis-Pentaenoyl Coenzyme A + Carbon Dioxide + Coenzyme A | cytoplasm | - | Elovl4 | -
RE3120 | Proton + Malonyl Coenzyme A + 126.465 prot_A0A0G2JGX5 + Eicosa-5,8,11,14,17-All-Cis-Pentaenoyl Coenzyme A -> 3-Oxo-Docosa-7,10,13,16,19-All-Cis-Pentaenoyl Coenzyme A + Carbon Dioxide + Coenzyme A | cytoplasm | - | Elovl6 | -
RE3120 | Proton + Malonyl Coenzyme A + 0.533462 prot_D3Z136 + Eicosa-5,8,11,14,17-All-Cis-Pentaenoyl Coenzyme A -> 3-Oxo-Docosa-7,10,13,16,19-All-Cis-Pentaenoyl Coenzyme A + Carbon Dioxide + Coenzyme A | cytoplasm | - | Elovl5 | -
RE3120 | Proton + Malonyl Coenzyme A + 1.59537 prot_A0A0R4J1P7 + Eicosa-5,8,11,14,17-All-Cis-Pentaenoyl Coenzyme A -> 3-Oxo-Docosa-7,10,13,16,19-All-Cis-Pentaenoyl Coenzyme A + Carbon Dioxide + Coenzyme A | cytoplasm | - | Elovl2 | -
RE3161 | Proton + Linoleic Coenzyme A + Malonyl Coenzyme A + 4.70012 prot_V9GXI2 -> 3-Oxoeicosa-Cis,Cis-11,14-Dienoyl Coenzyme A + Carbon Dioxide + Coenzyme A | cytoplasm | - | Elovl4 | -
RE3161 | Proton + Linoleic Coenzyme A + Malonyl Coenzyme A + 23.7285 prot_A0A0G2JGX5 -> 3-Oxoeicosa-Cis,Cis-11,14-Dienoyl Coenzyme A + Carbon Dioxide + Coenzyme A | cytoplasm | - | Elovl6 | -
RE3161 | Proton + Linoleic Coenzyme A + Malonyl Coenzyme A + 0.161797 prot_D3Z136 -> 3-Oxoeicosa-Cis,Cis-11,14-Dienoyl Coenzyme A + Carbon Dioxide + Coenzyme A | cytoplasm | - | Elovl5 | -
RE3161 | Proton + Linoleic Coenzyme A + Malonyl Coenzyme A + 0.608566 prot_A0A0R4J1P7 -> 3-Oxoeicosa-Cis,Cis-11,14-Dienoyl Coenzyme A + Carbon Dioxide + Coenzyme A | cytoplasm | - | Elovl2 | -
RE3165 | Dihomo-Gamma-Linolenyl Coenzyme A + Proton + Malonyl Coenzyme A + 5.88914 prot_V9GXI2 -> 3-Oxo-Docosa-Cis,Cis,Cis-10,13,16-Trienoyl Coenzyme A + Carbon Dioxide + Coenzyme A | cytoplasm | - | Elovl4 | -
RE3165 | Dihomo-Gamma-Linolenyl Coenzyme A + Proton + Malonyl Coenzyme A + 126.465 prot_A0A0G2JGX5 -> 3-Oxo-Docosa-Cis,Cis,Cis-10,13,16-Trienoyl Coenzyme A + Carbon Dioxide + Coenzyme A | cytoplasm | - | Elovl6 | -
RE3165 | Dihomo-Gamma-Linolenyl Coenzyme A + Proton + Malonyl Coenzyme A + 0.533462 prot_D3Z136 -> 3-Oxo-Docosa-Cis,Cis,Cis-10,13,16-Trienoyl Coenzyme A + Carbon Dioxide + Coenzyme A | cytoplasm | - | Elovl5 | -
RE3165 | Dihomo-Gamma-Linolenyl Coenzyme A + Proton + Malonyl Coenzyme A + 1.59537 prot_A0A0R4J1P7 -> 3-Oxo-Docosa-Cis,Cis,Cis-10,13,16-Trienoyl Coenzyme A + Carbon Dioxide + Coenzyme A | cytoplasm | - | Elovl2 | -
Acetyl-CoA carboxylase | Acetyl Coenzyme A + Adenosine Triphosphate + Bicarbonate + 0.272456 prot_Q8R5C9 + 0.0130412 prot_Q9ESZ5 -> Adenosine Diphosphate + Proton + Malonyl Coenzyme A + Orthophosphate | cytoplasm | 6.4.1.2 | Acacb and Acaca | -
Palmitoyl Coenzyme A Hydrolase | Water + 0.0101073 prot_G8DXH6 + 11Z-Octadecenoyl Coenzyme A -> Coenzyme A + Proton + Vaccenic Acid | cytoplasm | - | Acot7 | -
Fatty-Acid- Coenzyme A Ligase | Adenosine Triphosphate + Coenzyme A + 0.00151309 prot_A0A1B0GRS8 + Vaccenic Acid -> Adenosine Monophosphate + 11-Octadecenoyl Coenzyme A + Diphosphate | cytoplasm | - | Acsl1 | -
Palmitoyl Coenzyme A Hydrolase | Water + 0.154952 prot_Q6P2K2 + 11Z-Octadecenoyl Coenzyme A -> Coenzyme A + Proton + Vaccenic Acid | cytoplasm | - | Acot2 | -
Palmitoyl Coenzyme A Hydrolase | Water + 0.145091 prot_Q91X34 + 11Z-Octadecenoyl Coenzyme A -> Coenzyme A + Proton + Vaccenic Acid | cytoplasm | - | Baat | -
Palmitoyl Coenzyme A Hydrolase | Water + 0.0567167 prot_A0A1Y7VK62 + 11Z-Octadecenoyl Coenzyme A -> Coenzyme A + Proton + Vaccenic Acid | cytoplasm | - | Acot4 | -
Palmitoyl Coenzyme A Hydrolase | Water + 0.0973861 prot_A0A1Y7VMZ4 + 11Z-Octadecenoyl Coenzyme A -> Coenzyme A + Proton + Vaccenic Acid | cytoplasm | - | Acot3 | -
Palmitoyl Coenzyme A Hydrolase | Water + 0.145987 prot_B2RTE4 + 11Z-Octadecenoyl Coenzyme A -> Coenzyme A + Proton + Vaccenic Acid | cytoplasm | - | Acot6 | -
Fatty-acid-CoA thioesterase (tetradecanoate) | Water + 219.377 prot_G8DXH6 + Myristoyl Coenzyme A -> Coenzyme A + Proton + Tetradecanoic Acid | cytoplasm | 3.1.2.2 | Acot7 | -
Fatty acid  CoA ligase  tetradecanoate | Adenosine Triphosphate + Coenzyme A + 14.3669 prot_D3Z4I4 + Tetradecanoic Acid -> Adenosine Monophosphate + Diphosphate + Myristoyl Coenzyme A | cytoplasm | - | Acsl3 | -
Fatty-acid-CoA thioesterase (tetradecanoate) | Water + 0.154952 prot_Q6P2K2 + Myristoyl Coenzyme A -> Coenzyme A + Proton + Tetradecanoic Acid | cytoplasm | 3.1.2.2 | Acot2 | -
Fatty-acid-CoA thioesterase (tetradecanoate) | Water + 0.145091 prot_Q91X34 + Myristoyl Coenzyme A -> Coenzyme A + Proton + Tetradecanoic Acid | cytoplasm | 3.1.2.2 | Baat | -
Fatty-acid-CoA thioesterase (tetradecanoate) | Water + 5.00419 prot_A0A1Y7VK62 + Myristoyl Coenzyme A -> Coenzyme A + Proton + Tetradecanoic Acid | cytoplasm | 3.1.2.2 | Acot4 | -
Fatty-acid-CoA thioesterase (tetradecanoate) | Water + 1.64245 prot_A0A1Y7VMZ4 + Myristoyl Coenzyme A -> Coenzyme A + Proton + Tetradecanoic Acid | cytoplasm | 3.1.2.2 | Acot3 | -
Fatty-acid-CoA thioesterase (tetradecanoate) | Water + 3.13438 prot_B2RTE4 + Myristoyl Coenzyme A -> Coenzyme A + Proton + Tetradecanoic Acid | cytoplasm | 3.1.2.2 | Acot6 | -
Palmitoyl Coenzyme A Hydrolase | Water + 0.0101073 prot_G8DXH6 + Eicosa-5,8,11,14,17-All-Cis-Pentaenoyl Coenzyme A -> Coenzyme A + Proton + Timnodonic Acid C20:5, N-3 | cytoplasm | - | Acot7 | -
Fatty-acid--CoA ligase | Adenosine Triphosphate + Coenzyme A + 0.00151309 prot_A0A1B0GRS8 + Timnodonic Acid C20:5, N-3 -> Adenosine Monophosphate + Diphosphate + Eicosa-5,8,11,14,17-All-Cis-Pentaenoyl Coenzyme A | cytoplasm | - | Acsl1 | -
Palmitoyl Coenzyme A Hydrolase | Water + 0.154952 prot_Q6P2K2 + Eicosa-5,8,11,14,17-All-Cis-Pentaenoyl Coenzyme A -> Coenzyme A + Proton + Timnodonic Acid C20:5, N-3 | cytoplasm | - | Acot2 | -
Palmitoyl Coenzyme A Hydrolase | Water + 0.145091 prot_Q91X34 + Eicosa-5,8,11,14,17-All-Cis-Pentaenoyl Coenzyme A -> Coenzyme A + Proton + Timnodonic Acid C20:5, N-3 | cytoplasm | - | Baat | -
Palmitoyl Coenzyme A Hydrolase | Water + 0.0567167 prot_A0A1Y7VK62 + Eicosa-5,8,11,14,17-All-Cis-Pentaenoyl Coenzyme A -> Coenzyme A + Proton + Timnodonic Acid C20:5, N-3 | cytoplasm | - | Acot4 | -
Palmitoyl Coenzyme A Hydrolase | Water + 0.0973861 prot_A0A1Y7VMZ4 + Eicosa-5,8,11,14,17-All-Cis-Pentaenoyl Coenzyme A -> Coenzyme A + Proton + Timnodonic Acid C20:5, N-3 | cytoplasm | - | Acot3 | -
Palmitoyl Coenzyme A Hydrolase | Water + 0.145987 prot_B2RTE4 + Eicosa-5,8,11,14,17-All-Cis-Pentaenoyl Coenzyme A -> Coenzyme A + Proton + Timnodonic Acid C20:5, N-3 | cytoplasm | - | Acot6 | -
Palmitoyl Coenzyme A Hydrolase | Water + 0.0101073 prot_G8DXH6 + (9Z,12Z,15Z,18Z)-Tetracosatetraenoyl Coenzyme A -> Coenzyme A + Proton + 9Z,12Z,15Z,18Z-Tetracosatetraenoic Acid | cytoplasm | - | Acot7 | -
Fatty-acid--CoA ligase | Adenosine Triphosphate + Coenzyme A + 0.00151309 prot_A0A1B0GRS8 + 9Z,12Z,15Z,18Z-Tetracosatetraenoic Acid -> Adenosine Monophosphate + Diphosphate + (9Z,12Z,15Z,18Z)-Tetracosatetraenoyl Coenzyme A | cytoplasm | - | Acsl1 | -
Palmitoyl Coenzyme A Hydrolase | Water + 0.154952 prot_Q6P2K2 + (9Z,12Z,15Z,18Z)-Tetracosatetraenoyl Coenzyme A -> Coenzyme A + Proton + 9Z,12Z,15Z,18Z-Tetracosatetraenoic Acid | cytoplasm | - | Acot2 | -
Palmitoyl Coenzyme A Hydrolase | Water + 0.145091 prot_Q91X34 + (9Z,12Z,15Z,18Z)-Tetracosatetraenoyl Coenzyme A -> Coenzyme A + Proton + 9Z,12Z,15Z,18Z-Tetracosatetraenoic Acid | cytoplasm | - | Baat | -
Palmitoyl Coenzyme A Hydrolase | Water + 0.0567167 prot_A0A1Y7VK62 + (9Z,12Z,15Z,18Z)-Tetracosatetraenoyl Coenzyme A -> Coenzyme A + Proton + 9Z,12Z,15Z,18Z-Tetracosatetraenoic Acid | cytoplasm | - | Acot4 | -
Palmitoyl Coenzyme A Hydrolase | Water + 0.0973861 prot_A0A1Y7VMZ4 + (9Z,12Z,15Z,18Z)-Tetracosatetraenoyl Coenzyme A -> Coenzyme A + Proton + 9Z,12Z,15Z,18Z-Tetracosatetraenoic Acid | cytoplasm | - | Acot3 | -
Palmitoyl Coenzyme A Hydrolase | Water + 0.145987 prot_B2RTE4 + (9Z,12Z,15Z,18Z)-Tetracosatetraenoyl Coenzyme A -> Coenzyme A + Proton + 9Z,12Z,15Z,18Z-Tetracosatetraenoic Acid | cytoplasm | - | Acot6 | -
Palmitoyl Coenzyme A Hydrolase | Water + 0.0101073 prot_G8DXH6 + Tetracosa-6,9,12,15,18-All-Cis-Pentaenoyl Coenzyme A -> Coenzyme A + Proton + 6Z,9Z,12Z,15Z,18Z-Tetracosapentaenoic Acid | cytoplasm | - | Acot7 | -
Fatty-acid--CoA ligase | Adenosine Triphosphate + Coenzyme A + 0.000980181 prot_A0A1B0GRS8 + 6Z,9Z,12Z,15Z,18Z-Tetracosapentaenoic Acid -> Adenosine Monophosphate + Diphosphate + Tetracosa-6,9,12,15,18-All-Cis-Pentaenoyl Coenzyme A | cytoplasm | - | Acsl1 | -
Palmitoyl Coenzyme A Hydrolase | Water + 0.154952 prot_Q6P2K2 + Tetracosa-6,9,12,15,18-All-Cis-Pentaenoyl Coenzyme A -> Coenzyme A + Proton + 6Z,9Z,12Z,15Z,18Z-Tetracosapentaenoic Acid | cytoplasm | - | Acot2 | -
Palmitoyl Coenzyme A Hydrolase | Water + 0.145091 prot_Q91X34 + Tetracosa-6,9,12,15,18-All-Cis-Pentaenoyl Coenzyme A -> Coenzyme A + Proton + 6Z,9Z,12Z,15Z,18Z-Tetracosapentaenoic Acid | cytoplasm | - | Baat | -
Palmitoyl Coenzyme A Hydrolase | Water + 0.0567167 prot_A0A1Y7VK62 + Tetracosa-6,9,12,15,18-All-Cis-Pentaenoyl Coenzyme A -> Coenzyme A + Proton + 6Z,9Z,12Z,15Z,18Z-Tetracosapentaenoic Acid | cytoplasm | - | Acot4 | -
Palmitoyl Coenzyme A Hydrolase | Water + 0.0973861 prot_A0A1Y7VMZ4 + Tetracosa-6,9,12,15,18-All-Cis-Pentaenoyl Coenzyme A -> Coenzyme A + Proton + 6Z,9Z,12Z,15Z,18Z-Tetracosapentaenoic Acid | cytoplasm | - | Acot3 | -
Palmitoyl Coenzyme A Hydrolase | Water + 0.145987 prot_B2RTE4 + Tetracosa-6,9,12,15,18-All-Cis-Pentaenoyl Coenzyme A -> Coenzyme A + Proton + 6Z,9Z,12Z,15Z,18Z-Tetracosapentaenoic Acid | cytoplasm | - | Acot6 | -
Palmitoyl Coenzyme A Hydrolase | Water + 0.0101073 prot_G8DXH6 + (9Z,12Z,15Z,18Z,21Z)-Tetracosapentaenoyl Coenzyme A -> Coenzyme A + Proton + 9Z,12Z,15Z,18Z,21Z-Tetracosapentaenoic Acid | cytoplasm | - | Acot7 | -
Fatty-acid--CoA ligase | Adenosine Triphosphate + Coenzyme A + 0.00110621 prot_A0A1B0GRS8 + 9Z,12Z,15Z,18Z,21Z-Tetracosapentaenoic Acid -> Adenosine Monophosphate + Diphosphate + (9Z,12Z,15Z,18Z,21Z)-Tetracosapentaenoyl Coenzyme A | cytoplasm | - | Acsl1 | -
Palmitoyl Coenzyme A Hydrolase | Water + 0.154952 prot_Q6P2K2 + (9Z,12Z,15Z,18Z,21Z)-Tetracosapentaenoyl Coenzyme A -> Coenzyme A + Proton + 9Z,12Z,15Z,18Z,21Z-Tetracosapentaenoic Acid | cytoplasm | - | Acot2 | -
Palmitoyl Coenzyme A Hydrolase | Water + 0.145091 prot_Q91X34 + (9Z,12Z,15Z,18Z,21Z)-Tetracosapentaenoyl Coenzyme A -> Coenzyme A + Proton + 9Z,12Z,15Z,18Z,21Z-Tetracosapentaenoic Acid | cytoplasm | - | Baat | -
Palmitoyl Coenzyme A Hydrolase | Water + 0.0567167 prot_A0A1Y7VK62 + (9Z,12Z,15Z,18Z,21Z)-Tetracosapentaenoyl Coenzyme A -> Coenzyme A + Proton + 9Z,12Z,15Z,18Z,21Z-Tetracosapentaenoic Acid | cytoplasm | - | Acot4 | -
Palmitoyl Coenzyme A Hydrolase | Water + 0.0973861 prot_A0A1Y7VMZ4 + (9Z,12Z,15Z,18Z,21Z)-Tetracosapentaenoyl Coenzyme A -> Coenzyme A + Proton + 9Z,12Z,15Z,18Z,21Z-Tetracosapentaenoic Acid | cytoplasm | - | Acot3 | -
Palmitoyl Coenzyme A Hydrolase | Water + 0.145987 prot_B2RTE4 + (9Z,12Z,15Z,18Z,21Z)-Tetracosapentaenoyl Coenzyme A -> Coenzyme A + Proton + 9Z,12Z,15Z,18Z,21Z-Tetracosapentaenoic Acid | cytoplasm | - | Acot6 | -
Palmitoyl Coenzyme A Hydrolase | Water + 187.384 prot_G8DXH6 + Stearidonoyl Coenzyme A -> Coenzyme A + Proton + Stearidonic Acid C18:4, N-3 | cytoplasm | - | Acot7 | -
Fatty-acid--CoA ligase | Adenosine Triphosphate + Coenzyme A + 0.00151309 prot_A0A1B0GRS8 + Stearidonic Acid C18:4, N-3 -> Adenosine Monophosphate + Diphosphate + Stearidonoyl Coenzyme A | cytoplasm | - | Acsl1 | -
Palmitoyl Coenzyme A Hydrolase | Water + 0.154952 prot_Q6P2K2 + Stearidonoyl Coenzyme A -> Coenzyme A + Proton + Stearidonic Acid C18:4, N-3 | cytoplasm | - | Acot2 | -
Palmitoyl Coenzyme A Hydrolase | Water + 0.145091 prot_Q91X34 + Stearidonoyl Coenzyme A -> Coenzyme A + Proton + Stearidonic Acid C18:4, N-3 | cytoplasm | - | Baat | -
Palmitoyl Coenzyme A Hydrolase | Water + 6.03374 prot_A0A1Y7VK62 + Stearidonoyl Coenzyme A -> Coenzyme A + Proton + Stearidonic Acid C18:4, N-3 | cytoplasm | - | Acot4 | -
Palmitoyl Coenzyme A Hydrolase | Water + 0.621376 prot_A0A1Y7VMZ4 + Stearidonoyl Coenzyme A -> Coenzyme A + Proton + Stearidonic Acid C18:4, N-3 | cytoplasm | - | Acot3 | -
Palmitoyl Coenzyme A Hydrolase | Water + 2.61749 prot_B2RTE4 + Stearidonoyl Coenzyme A -> Coenzyme A + Proton + Stearidonic Acid C18:4, N-3 | cytoplasm | - | Acot6 | -
Palmitoyl Coenzyme A Hydrolase | Water + 224.861 prot_G8DXH6 + Pentadecanoyl Coenzyme A -> Coenzyme A + Proton + Pentadecanoic Acid | cytoplasm | - | Acot7 | -
Fatty-acid--CoA ligase | Adenosine Triphosphate + Coenzyme A + 1.50764 prot_Q9QUJ7 + Pentadecanoic Acid -> Adenosine Monophosphate + Diphosphate + Pentadecanoyl Coenzyme A | cytoplasm | - | Acsl4 | -
Palmitoyl Coenzyme A Hydrolase | Water + 0.154952 prot_Q6P2K2 + Pentadecanoyl Coenzyme A -> Coenzyme A + Proton + Pentadecanoic Acid | cytoplasm | - | Acot2 | -
Fatty-acid--CoA ligase | Adenosine Triphosphate + Coenzyme A + 0.00151309 prot_A0A1B0GRS8 + Pentadecanoic Acid -> Adenosine Monophosphate + Diphosphate + Pentadecanoyl Coenzyme A | cytoplasm | - | Acsl1 | -
Palmitoyl Coenzyme A Hydrolase | Water + 0.145091 prot_Q91X34 + Pentadecanoyl Coenzyme A -> Coenzyme A + Proton + Pentadecanoic Acid | cytoplasm | - | Baat | -
Fatty-acid--CoA ligase | Adenosine Triphosphate + Coenzyme A + 14.3669 prot_D3Z4I4 + Pentadecanoic Acid -> Adenosine Monophosphate + Diphosphate + Pentadecanoyl Coenzyme A | cytoplasm | - | Acsl3 | -
Palmitoyl Coenzyme A Hydrolase | Water + 4.98639 prot_A0A1Y7VK62 + Pentadecanoyl Coenzyme A -> Coenzyme A + Proton + Pentadecanoic Acid | cytoplasm | - | Acot4 | -
Palmitoyl Coenzyme A Hydrolase | Water + 1.76203 prot_A0A1Y7VMZ4 + Pentadecanoyl Coenzyme A -> Coenzyme A + Proton + Pentadecanoic Acid | cytoplasm | - | Acot3 | -
Palmitoyl Coenzyme A Hydrolase | Water + 3.16817 prot_B2RTE4 + Pentadecanoyl Coenzyme A -> Coenzyme A + Proton + Pentadecanoic Acid | cytoplasm | - | Acot6 | -
Gamma-Linolenoyl-CoA hydrolase (18:3(6Z,9Z,12Z)) | Water + Gamma-Linolenoyl Coenzyme A + 0.0101073 prot_G8DXH6 -> Coenzyme A + Proton + Gamma-Linolenate | cytoplasm | 3.1.2.2 | Acot7 | -
Gamma-Linolenic acid:CoA ligase (AMP-forming) | Adenosine Triphosphate + Coenzyme A + Gamma-Linolenate + 0.00151309 prot_A0A1B0GRS8 -> Adenosine Monophosphate + Gamma-Linolenoyl Coenzyme A + Diphosphate | cytoplasm | - | Acsl1 | -
Gamma-Linolenoyl-CoA hydrolase (18:3(6Z,9Z,12Z)) | Water + Gamma-Linolenoyl Coenzyme A + 0.154952 prot_Q6P2K2 -> Coenzyme A + Proton + Gamma-Linolenate | cytoplasm | 3.1.2.2 | Acot2 | -
Gamma-Linolenic acid:CoA ligase (AMP-forming) | Adenosine Triphosphate + Coenzyme A + Gamma-Linolenate + 1.50764 prot_Q9QUJ7 -> Adenosine Monophosphate + Gamma-Linolenoyl Coenzyme A + Diphosphate | cytoplasm | - | Acsl4 | -
Gamma-Linolenoyl-CoA hydrolase (18:3(6Z,9Z,12Z)) | Water + Gamma-Linolenoyl Coenzyme A + 0.145091 prot_Q91X34 -> Coenzyme A + Proton + Gamma-Linolenate | cytoplasm | 3.1.2.2 | Baat | -
Gamma-Linolenic acid:CoA ligase (AMP-forming) | Adenosine Triphosphate + Coenzyme A + Gamma-Linolenate + 2.74106 prot_D3Z4I4 -> Adenosine Monophosphate + Gamma-Linolenoyl Coenzyme A + Diphosphate | cytoplasm | - | Acsl3 | -
Gamma-Linolenoyl-CoA hydrolase (18:3(6Z,9Z,12Z)) | Water + Gamma-Linolenoyl Coenzyme A + 0.0567167 prot_A0A1Y7VK62 -> Coenzyme A + Proton + Gamma-Linolenate | cytoplasm | 3.1.2.2 | Acot4 | -
Gamma-Linolenic acid:CoA ligase (AMP-forming) | Adenosine Triphosphate + Coenzyme A + Gamma-Linolenate + 7.15792 prot_Q2XU92 -> Adenosine Monophosphate + Gamma-Linolenoyl Coenzyme A + Diphosphate | cytoplasm | - | Acsbg2 | -
Gamma-Linolenoyl-CoA hydrolase (18:3(6Z,9Z,12Z)) | Water + Gamma-Linolenoyl Coenzyme A + 0.0973861 prot_A0A1Y7VMZ4 -> Coenzyme A + Proton + Gamma-Linolenate | cytoplasm | 3.1.2.2 | Acot3 | -
Gamma-Linolenic acid:CoA ligase (AMP-forming) | Adenosine Triphosphate + Coenzyme A + Gamma-Linolenate + 1.71075 prot_B1ARG5 -> Adenosine Monophosphate + Gamma-Linolenoyl Coenzyme A + Diphosphate | cytoplasm | - | Acsl6 | -
Gamma-Linolenoyl-CoA hydrolase (18:3(6Z,9Z,12Z)) | Water + Gamma-Linolenoyl Coenzyme A + 0.145987 prot_B2RTE4 -> Coenzyme A + Proton + Gamma-Linolenate | cytoplasm | 3.1.2.2 | Acot6 | -
Gamma-Linolenic acid:CoA ligase (AMP-forming) | Adenosine Triphosphate + Coenzyme A + Gamma-Linolenate + 1228.99 prot_A0A286YCF3 -> Adenosine Monophosphate + Gamma-Linolenoyl Coenzyme A + Diphosphate | cytoplasm | - | Acsl5 | -
Alpha-Linolenoyl-CoA hydrolase (18:3(9Z,12Z,15Z)) | Water + Alpha-Linolenoyl Coenzyme A + 0.0101073 prot_G8DXH6 -> Coenzyme A + Proton + Alpha-Linolenate | cytoplasm | 3.1.2.2 | Acot7 | -
Alpha-Linolenic acid:CoA ligase (AMP-forming) | Adenosine Triphosphate + Coenzyme A + Alpha-Linolenate + 0.00151309 prot_A0A1B0GRS8 -> Adenosine Monophosphate + Alpha-Linolenoyl Coenzyme A + Diphosphate | cytoplasm | 6.2.1.3 | Acsl1 | -
Alpha-Linolenoyl-CoA hydrolase (18:3(9Z,12Z,15Z)) | Water + Alpha-Linolenoyl Coenzyme A + 0.154952 prot_Q6P2K2 -> Coenzyme A + Proton + Alpha-Linolenate | cytoplasm | 3.1.2.2 | Acot2 | -
Alpha-Linolenoyl-CoA hydrolase (18:3(9Z,12Z,15Z)) | Water + Alpha-Linolenoyl Coenzyme A + 0.145091 prot_Q91X34 -> Coenzyme A + Proton + Alpha-Linolenate | cytoplasm | 3.1.2.2 | Baat | -
Alpha-Linolenoyl-CoA hydrolase (18:3(9Z,12Z,15Z)) | Water + Alpha-Linolenoyl Coenzyme A + 0.0567167 prot_A0A1Y7VK62 -> Coenzyme A + Proton + Alpha-Linolenate | cytoplasm | 3.1.2.2 | Acot4 | -
Alpha-Linolenoyl-CoA hydrolase (18:3(9Z,12Z,15Z)) | Water + Alpha-Linolenoyl Coenzyme A + 0.0973861 prot_A0A1Y7VMZ4 -> Coenzyme A + Proton + Alpha-Linolenate | cytoplasm | 3.1.2.2 | Acot3 | -
Alpha-Linolenoyl-CoA hydrolase (18:3(9Z,12Z,15Z)) | Water + Alpha-Linolenoyl Coenzyme A + 0.145987 prot_B2RTE4 -> Coenzyme A + Proton + Alpha-Linolenate | cytoplasm | 3.1.2.2 | Acot6 | -
Linoleoyl-CoA hydrolase (18:2(9Z,12Z)) | Water + Linoleic Coenzyme A + 199.877 prot_G8DXH6 -> Coenzyme A + Proton + Linoleate | cytoplasm | 3.1.2.2 | Acot7 | -
Formation of 9 (10)-Epome | Proton + Linoleate + Nicotinamide Adenine Dinucleotide Phosphate - Reduced + Oxygen + 8.34678 prot_Q91W87 -> 9,10-Epoxyoctadecenoic acid (9(10)-EpOME) + Water + Nicotinamide Adenine Dinucleotide Phosphate | cytoplasm | - | Cyp2d22 | -
Linoleic acid:CoA ligase (AMP-forming) | Adenosine Triphosphate + Coenzyme A + Linoleate + 0.00151309 prot_A0A1B0GRS8 -> Adenosine Monophosphate + Linoleic Coenzyme A + Diphosphate | cytoplasm | 6.2.1.3 | Acsl1 | -
Linoleoyl-CoA hydrolase (18:2(9Z,12Z)) | Water + Linoleic Coenzyme A + 0.154952 prot_Q6P2K2 -> Coenzyme A + Proton + Linoleate | cytoplasm | 3.1.2.2 | Acot2 | -
Linoleic acid:CoA ligase (AMP-forming) | Adenosine Triphosphate + Coenzyme A + Linoleate + 1.50764 prot_Q9QUJ7 -> Adenosine Monophosphate + Linoleic Coenzyme A + Diphosphate | cytoplasm | 6.2.1.3 | Acsl4 | -
Linoleoyl-CoA hydrolase (18:2(9Z,12Z)) | Water + Linoleic Coenzyme A + 0.145091 prot_Q91X34 -> Coenzyme A + Proton + Linoleate | cytoplasm | 3.1.2.2 | Baat | -
Linoleic acid:CoA ligase (AMP-forming) | Adenosine Triphosphate + Coenzyme A + Linoleate + 9.62297 prot_Q2XU92 -> Adenosine Monophosphate + Linoleic Coenzyme A + Diphosphate | cytoplasm | 6.2.1.3 | Acsbg2 | -
Linoleoyl-CoA hydrolase (18:2(9Z,12Z)) | Water + Linoleic Coenzyme A + 5.57089 prot_A0A1Y7VK62 -> Coenzyme A + Proton + Linoleate | cytoplasm | 3.1.2.2 | Acot4 | -
Linoleic acid:CoA ligase (AMP-forming) | Adenosine Triphosphate + Coenzyme A + Linoleate + 4.59794 prot_D3Z4I4 -> Adenosine Monophosphate + Linoleic Coenzyme A + Diphosphate | cytoplasm | 6.2.1.3 | Acsl3 | -
Linoleoyl-CoA hydrolase (18:2(9Z,12Z)) | Water + Linoleic Coenzyme A + 0.827561 prot_A0A1Y7VMZ4 -> Coenzyme A + Proton + Linoleate | cytoplasm | 3.1.2.2 | Acot3 | -
Linoleoyl-CoA hydrolase (18:2(9Z,12Z)) | Water + Linoleic Coenzyme A + 3.02428 prot_B2RTE4 -> Coenzyme A + Proton + Linoleate | cytoplasm | 3.1.2.2 | Acot6 | -
Palmitoyl Coenzyme A Hydrolase | Water + (6Z,9Z)-Octadecadienoyl Coenzyme A + 0.0101073 prot_G8DXH6 -> Coenzyme A + Proton + Linoelaidic Acid (All Trans C18:2) | cytoplasm | - | Acot7 | -
Fatty-acid--CoA ligase | Adenosine Triphosphate + Coenzyme A + Linoelaidic Acid (All Trans C18:2) + 0.00151309 prot_A0A1B0GRS8 -> Adenosine Monophosphate + (6Z,9Z)-Octadecadienoyl Coenzyme A + Diphosphate | cytoplasm | - | Acsl1 | -
Palmitoyl Coenzyme A Hydrolase | Water + (6Z,9Z)-Octadecadienoyl Coenzyme A + 0.154952 prot_Q6P2K2 -> Coenzyme A + Proton + Linoelaidic Acid (All Trans C18:2) | cytoplasm | - | Acot2 | -
Palmitoyl Coenzyme A Hydrolase | Water + (6Z,9Z)-Octadecadienoyl Coenzyme A + 0.145091 prot_Q91X34 -> Coenzyme A + Proton + Linoelaidic Acid (All Trans C18:2) | cytoplasm | - | Baat | -
Palmitoyl Coenzyme A Hydrolase | Water + (6Z,9Z)-Octadecadienoyl Coenzyme A + 0.0567167 prot_A0A1Y7VK62 -> Coenzyme A + Proton + Linoelaidic Acid (All Trans C18:2) | cytoplasm | - | Acot4 | -
Palmitoyl Coenzyme A Hydrolase | Water + (6Z,9Z)-Octadecadienoyl Coenzyme A + 0.0973861 prot_A0A1Y7VMZ4 -> Coenzyme A + Proton + Linoelaidic Acid (All Trans C18:2) | cytoplasm | - | Acot3 | -
Palmitoyl Coenzyme A Hydrolase | Water + (6Z,9Z)-Octadecadienoyl Coenzyme A + 0.145987 prot_B2RTE4 -> Coenzyme A + Proton + Linoelaidic Acid (All Trans C18:2) | cytoplasm | - | Acot6 | -
Palmitoyl Coenzyme A Hydrolase | Water + Heptadecanoyl Coenzyme A + 230.627 prot_G8DXH6 -> Coenzyme A + Proton + Margaric Acid | cytoplasm | - | Acot7 | -
Fatty-acid--CoA ligase | Adenosine Triphosphate + Coenzyme A + Margaric Acid + 1.50764 prot_Q9QUJ7 -> Adenosine Monophosphate + Heptadecanoyl Coenzyme A + Diphosphate | cytoplasm | - | Acsl4 | -
Palmitoyl Coenzyme A Hydrolase | Water + Heptadecanoyl Coenzyme A + 0.154952 prot_Q6P2K2 -> Coenzyme A + Proton + Margaric Acid | cytoplasm | - | Acot2 | -
Fatty-acid--CoA ligase | Adenosine Triphosphate + Coenzyme A + Margaric Acid + 0.00151309 prot_A0A1B0GRS8 -> Adenosine Monophosphate + Heptadecanoyl Coenzyme A + Diphosphate | cytoplasm | - | Acsl1 | -
Palmitoyl Coenzyme A Hydrolase | Water + Heptadecanoyl Coenzyme A + 0.145091 prot_Q91X34 -> Coenzyme A + Proton + Margaric Acid | cytoplasm | - | Baat | -
Fatty-acid--CoA ligase | Adenosine Triphosphate + Coenzyme A + Margaric Acid + 14.3669 prot_D3Z4I4 -> Adenosine Monophosphate + Heptadecanoyl Coenzyme A + Diphosphate | cytoplasm | - | Acsl3 | -
Palmitoyl Coenzyme A Hydrolase | Water + Heptadecanoyl Coenzyme A + 4.95409 prot_A0A1Y7VK62 -> Coenzyme A + Proton + Margaric Acid | cytoplasm | - | Acot4 | -
Palmitoyl Coenzyme A Hydrolase | Water + Heptadecanoyl Coenzyme A + 2.00895 prot_A0A1Y7VMZ4 -> Coenzyme A + Proton + Margaric Acid | cytoplasm | - | Acot3 | -
Palmitoyl Coenzyme A Hydrolase | Water + Heptadecanoyl Coenzyme A + 3.23692 prot_B2RTE4 -> Coenzyme A + Proton + Margaric Acid | cytoplasm | - | Acot6 | -
Beta oxidation  fatty acid | Coenzyme A [mitochondrion] + (8Z,11Z,14Z,17Z)-Eicosatetraenoyl Coenzyme A [mitochondrion] + Flavin Adenine Dinucleotide Oxidized [mitochondrion] + Water [mitochondrion] + Nicotinamide Adenine Dinucleotide [mitochondrion] + 516.832 prot_Q07417 [cytoplasm] -> Acetyl Coenzyme A [mitochondrion] + Flavin Adenine Dinucleotide Reduced [mitochondrion] + Proton [mitochondrion] + Nicotinamide Adenine Dinucleotide - Reduced [mitochondrion] + Stearidonoyl Coenzyme A [mitochondrion] | several | - | Acads | -
Beta oxidation  fatty acid | Coenzyme A [mitochondrion] + (8Z,11Z,14Z,17Z)-Eicosatetraenoyl Coenzyme A [mitochondrion] + Flavin Adenine Dinucleotide Oxidized [mitochondrion] + Water [mitochondrion] + Nicotinamide Adenine Dinucleotide [mitochondrion] + 47.3706 prot_Q8BJT5 [cytoplasm] -> Acetyl Coenzyme A [mitochondrion] + Flavin Adenine Dinucleotide Reduced [mitochondrion] + Proton [mitochondrion] + Nicotinamide Adenine Dinucleotide - Reduced [mitochondrion] + Stearidonoyl Coenzyme A [mitochondrion] | several | - | Acadm | -
Enoyl Coenzyme A Hydratase | 9 Coenzyme A [mitochondrion] + (8Z,11Z,14Z,17Z)-Eicosatetraenoyl Coenzyme A [mitochondrion] + 5 Flavin Adenine Dinucleotide Oxidized [mitochondrion] + 9 Water [mitochondrion] + 9 Nicotinamide Adenine Dinucleotide [mitochondrion] + 0.0135787 prot_Q8VCH0 [cytoplasm] -> 10 Acetyl Coenzyme A [mitochondrion] + 5 Flavin Adenine Dinucleotide Reduced [mitochondrion] + 9 Proton [mitochondrion] + 9 Nicotinamide Adenine Dinucleotide - Reduced [mitochondrion] | several | - | Acaa1b | -
Enoyl Coenzyme A Hydratase | 9 Coenzyme A [mitochondrion] + (8Z,11Z,14Z,17Z)-Eicosatetraenoyl Coenzyme A [mitochondrion] + 5 Flavin Adenine Dinucleotide Oxidized [mitochondrion] + 9 Water [mitochondrion] + 9 Nicotinamide Adenine Dinucleotide [mitochondrion] + 1.53423 prot_Q3UKH3 [cytoplasm] -> 10 Acetyl Coenzyme A [mitochondrion] + 5 Flavin Adenine Dinucleotide Reduced [mitochondrion] + 9 Proton [mitochondrion] + 9 Nicotinamide Adenine Dinucleotide - Reduced [mitochondrion] | several | - | Acaa2 | -